output_pathwaytools_CFT073 (PaulineGHG/aucomana): 5-methylbenzimidazolyl adenosylcobamide biosynthesis from adenosylcobinamide-GDP
Organism: an organism or community that the file does not name
3 reactions and 3 genes.

reaction | equation | compartment | EC | gene rule | PMID
RXN-19306: Nicotinate-nucleotide--dimethylbenzimidazole phosphoribosyltransferase | β-nicotinate D-ribonucleotide + 5-methylbenzimidazole => 5-methylbenzimidazole ribotide phosphate + nicotinate + H+ | cytosol | - | c2477 | -
RXN-19307: Cobalamin [5'-phosphate] synthase | adenosylcobinamide-GDP + 5-methylbenzimidazole ribotide phosphate => Coα-[α-(5-methylbenzimidazolyl)]-Coβ-adenosylcobamide 5'-phosphate + GMP + H+ | cytosol | - | c2478 | -
RXN-19324: Alpha-ribazole-5'-phosphate phosphatase | Coα-[α-(5-methylbenzimidazolyl)]-Coβ-adenosylcobamide 5'-phosphate + H2O => Coα-[α-(5-methylbenzimidazolyl)]-Coβ-adenosylcobamide + phosphate | cytosol | - | c0729 | -